One subsystem of Path2Models BMID000000141193, a genome-scale metabolic model of Capnocytophaga ochracea (strain ATCC 27872 / DSM 7271 / JCM 12966 / VPI 2845): 11 reactions and 11 genes.
The model assigns no subsystems; reactions are grouped by the KEGG pathway of their KEGG reaction, so a group may be only a fragment of its pathway. Arrows are two-way because the pipeline did not curate directions.

1. ATP:FMN adenylyltransferase, EC 2.7.7.2
   H(+) + ATP + flavin mononucleotide <-> diphosphate(3-) + FAD  (intracellular)
   Genes: COCH_RS06885 or MetaCyc_GH5D_1407_MONOMER
   KEGG R00161

2. GTP 7,8-8,9-dihydrolase (diphosphate-forming), EC 3.5.4.25
   3 H2O + GTP <-> 2 H(+) + diphosphate(3-) + formate + 2,5-diamino-4-hydroxy-6-(5-phosphonatoribosylamino)pyrimidine(3-)  (intracellular)
   Genes: ribB or MetaCyc_GH5D_1896_MONOMER
   KEGG R00425

3. 2,5-Diamino-6-hydroxy-4-(5-phosphoribosylamino)-pyrimidine 2-aminohydrolase, EC 3.5.4.26
   H(+) + H2O + 2,5-diamino-4-hydroxy-6-(5-phosphonatoribosylamino)pyrimidine(3-) <-> NH4(+) + 5-amino-6-(5-phospho-D-ribosylamino)uracil  (intracellular)
   Genes: ribD or MetaCyc_GH5D_528_MONOMER
   KEGG R03459

4. 5-amino-6-(5-phosphoribitylamino)uracil:NADP+ 1'-oxidoreductase, EC 1.1.1.193
   H(+) + 5-amino-6-(5-phospho-D-ribosylamino)uracil + NADPH <-> 5-amino-6-(5-phospho-D-ribitylamino)uracil + NADP(+)  (intracellular)
   Genes: ribD or MetaCyc_GH5D_528_MONOMER
   KEGG R03458

5. R07280, EC 3.1.3.-
   5-amino-6-(D-ribitylamino)uracil + phosphate <-> 5-amino-6-(5-phospho-D-ribitylamino)uracil + H2O  (intracellular)
   KEGG R07280

6. D-ribulose 5-phosphate formate-lyase (L-3,4-dihydroxybutan-2-one 4-phosphate-forming), EC 4.1.99.12
   H(+) + 1-deoxy-L-glycero-tetrulose 4-phosphate + formate <-> D-ribulose 5-phosphate(2-)  (intracellular)
   Genes: ribB or MetaCyc_GH5D_1896_MONOMER
   KEGG R07281

7. riboflavin-5-phosphate phosphohydrolase (acid optimum), EC 3.1.3.-, 3.1.3.2
   H2O + flavin mononucleotide <-> riboflavin + phosphate  (intracellular)
   Genes: COCH_RS03495
   KEGG R00548

8. ATP:riboflavin 5'-phosphotransferase, EC 2.7.1.26
   H(+) + flavin mononucleotide + ADP <-> riboflavin + ATP  (intracellular)
   Genes: COCH_RS06885 or MetaCyc_GH5D_1407_MONOMER
   KEGG R00549

9. 6,7-Dimethyl-8-(1-D-ribityl)lumazine:6,7-dimethyl-8-(1-D-ribityl)lumazine 2,3-butanediyltransferase, EC 2.5.1.9
   H(+) + riboflavin + 5-amino-6-(D-ribitylamino)uracil <-> H(+) + 2 6,7-dimethyl-8-(1-D-ribityl)lumazine  (intracellular)
   Genes: COCH_RS01990 or MetaCyc_GH5D_401_MONOMER or MetaCyc_GH5D_332_MONOMER
   KEGG R00066

10. 5-amino-6-(D-ribitylamino)uracil butanedionetransferase, EC 2.5.1.78, 2.5.1.9
   H(+) + 6,7-dimethyl-8-(1-D-ribityl)lumazine + 2 H2O + phosphate <-> H(+) + 1-deoxy-L-glycero-tetrulose 4-phosphate + 5-amino-6-(D-ribitylamino)uracil  (intracellular)
   Genes: ribH or MetaCyc_GH5D_332_MONOMER
   KEGG R04457

11. CTP:riboflavin 5'-phosphotransferase, EC 2.7.1.161
   H(+) + CDP + flavin mononucleotide <-> riboflavin + CTP(3-)  (intracellular)
   Genes: COCH_RS06885
   KEGG R08574

Subsystem: Riboflavin metabolism